Cardiolipin Biosynthesis CL(22:5(4Z,7Z,10Z,13Z,16Z)/18:1(9Z)/20:4(5Z,8Z,11Z,14Z)/18:0) (SMP0322026)

Organism: Mus musculus
Category: Metabolite Pathway / Metabolic

Reactions among these elements:
1. Dihydroxyacetone phosphate + NADH => Glycerol 3-phosphate + NAD; enzyme: Glycerol-3-phosphate dehydrogenase [NAD(+)], cytoplasmic (Gpd1)
2. Osbondoyl-CoA + Glycerol 3-phosphate => Coenzyme A + LysoPA(22:5(4Z,7Z,10Z,13Z,16Z)/0:0); enzyme: Glycerol-3-phosphate acyltransferase (Gpam)
3. LysoPA(22:5(4Z,7Z,10Z,13Z,16Z)/0:0) + Oleoyl-CoA => PA(22:5(4Z,7Z,10Z,13Z,16Z)/18:1(9Z)) + Coenzyme A; enzyme: 1-Acyl-sn-glycerol-3-phosphate acyltransferase epsilon (Agpat5)
4. Cytidine triphosphate + PA(22:5(4Z,7Z,10Z,13Z,16Z)/18:1(9Z)) => Pyrophosphate + CDP-DG(22:5(4Z,7Z,10Z,13Z,16Z)/18:1(9Z)); enzyme: Phosphatidate cytidylyltransferase 2 (Cds2)
5. CDP-DG(22:5(4Z,7Z,10Z,13Z,16Z)/18:1(9Z)) + Glycerol 3-phosphate => PGP(22:5(4Z,7Z,10Z,13Z,16Z)/18:1(9Z)) + Cytidine monophosphate; enzyme: CDP-diacylglycerol--glycerol-3-phosphate 3-phosphatidyltransferase, mitochondrial (Pgs1)

Proteins:
Glycerol-3-phosphate dehydrogenase [NAD(+)], cytoplasmic (Gpd1, P13707); Glycerol-3-phosphate dehydrogenase [NAD(+)], cytoplasmic (Gpd1, Q5DTS5); 1-Acyl-sn-glycerol-3-phosphate acyltransferase epsilon (Agpat5, Q9D1E8); 1-acyl-sn-glycerol-3-phosphate acyltransferase epsilon (Agpat5, Q8CGN6); Phosphatidate cytidylyltransferase 2 (Cds2, Q99L43); Phosphatidate cytidylyltransferase 2 (Cds2, Q6NSU1); CDP-diacylglycerol--glycerol-3-phosphate 3-phosphatidyltransferase, mitochondrial (Pgs1, Q8BHF7); CDP-diacylglycerol--glycerol-3-phosphate 3-phosphatidyltransferase, mitochondrial (Pgs1, Q8R4R7); Phosphatidylglycerophosphatase and protein-tyrosine phosphatase 1 (Ptpmt1, Q66GT5); Phosphatidylglycerophosphatase and protein-tyrosine phosphatase 1 (Ptpmt1, Q9D622); Glycerol-3-phosphate acyltransferase; Cardiolipin synthase

Genes in the diagram:
Gpam, Crls1

Metabolites:
CDP-DG(20:4(5Z,8Z,11Z,14Z)/18:0); CDP-DG(22:5(4Z,7Z,10Z,13Z,16Z)/18:1(9Z)); Coenzyme A; Cytidine monophosphate; Cytidine triphosphate; Dihydroxyacetone phosphate; Glycerol 3-phosphate; Hydrogen Ion; LysoPA(22:5(4Z,7Z,10Z,13Z,16Z)/0:0); NAD; NADH; Oleoyl-CoA; Osbondoyl-CoA; PA(22:5(4Z,7Z,10Z,13Z,16Z)/18:1(9Z)); PG(16:0/16:0); PGP(22:5(4Z,7Z,10Z,13Z,16Z)/18:1(9Z)); Phosphate; Pyrophosphate; Water

Description:
Cardiolipin (CL) is an important component of the inner mitochondrial membrane where it constitutes about 20% of the total lipid composition. It is essential for the optimal function of numerous enzymes that are involved in mitochondrial energy metabolism (Wikipedia). Cardiolipin biosynthesis occurs mainly in the mitochondria, but there also exists an alternative synthesis route for CDP-diacylglycerol that takes place in the endoplasmic reticulum. This second route may supplement this pathway. All membrane-localized enzymes are coloured dark green in the image. First, dihydroxyacetone phosphate (or glycerone phosphate) from glycolysis is used by the cytosolic enzyme glycerol-3-phosphate dehydrogenase [NAD(+)] to synthesize sn-glycerol 3-phosphate. Second, the mitochondrial outer membrane enzyme glycerol-3-phosphate acyltransferase esterifies an acyl-group to the sn-1 position of sn-glycerol 3-phosphate to form 1-acyl-sn-glycerol 3-phosphate (lysophosphatidic acid or LPA). Third, the enzyme 1-acyl-sn-glycerol-3-phosphate acyltransferase converts LPA into phosphatidic acid (PA or 1,2-diacyl-sn-glycerol 3-phosphate) by esterifying an acyl-group to the sn-2 position of the glycerol backbone. PA is then transferred to the inner mitochondrial membrane to continue cardiolipin synthesis. Fourth, magnesium-dependent phosphatidate cytidylyltransferase catalyzes the conversion of PA into CDP-diacylglycerol. Fifth, CDP-diacylglycerol--glycerol-3-phosphate 3-phosphatidyltransferase synthesizes phosphatidylglycerophosphate (PGP). Sixth, phosphatidylglycerophosphatase and protein-tyrosine phosphatase dephosphorylates PGP to form phosphatidylglycerol (PG). Last, cardiolipin synthase catalyzes the synthesis of cardiolipin by transferring a phosphatidyl group from a second CDP-diacylglycerol to PG. It requires a divalent metal cation cofactor.

References:
PMID 3027100, PMID 3755721, PMID 3015943, PMID 1721057, PMID 16682971, PMID 16141072